Aminoacyl-tRNA biosynthesis in Limosilactobacillus reuteri
Subsystem of Limosilactobacillus reuteri KUB-AC5 GSMM (r-kasidit/synbio-tutorial), a genome-scale metabolic model of Limosilactobacillus reuteri. It holds 24 reactions and 29 genes.

1. Alanyl-tRNA synthetase, EC 6.1.1.7
   L-Alanine + ATP + tRNA(Ala) → L-Alanyl-tRNA(Ala) + AMP + Diphosphate  (cytosol)
   Genes: AC5u0009GL000651 or AC5u0009GL002145

2. Asparaginyl-tRNA synthetase, EC 6.1.1.22
   L-Asparagine + ATP + tRNA(Asn) → AMP + L-Asparaginyl-tRNA(Asn) + Diphosphate  (cytosol)
   Genes: AC5u0009GL000453

3. Asp-tRNA(Asn):L-glutamine amido-ligase (ADP-forming), EC 6.3.5.6
   ADP + L-Asparaginyl-tRNA(Asn) + L-Glutamate + Phosphate ⇌ ATP + L-Glutamine + H2O + L-Aspartyl-tRNA(Asn)  (cytosol)
   Genes: AC5u0009GL000331 or AC5u0009GL000330 or AC5u0009GL000329

4. glutamyl-tRNA(Gln):L-glutamine amido-ligase (ADP-forming), EC 6.3.5.7
   ATP + L-Glutamine + L-Glutamyl-tRNA(Glu) + H2O ⇌ ADP + L-Glutaminyl-tRNA(Gln) + L-Glutamate + H+ + Phosphate  (cytosol)
   Genes: AC5u0009GL000331 or AC5u0009GL000330 or AC5u0009GL000329

5. Glutamyl-tRNA synthetase, EC 6.1.1.-, 6.1.1.17, 6.1.1.24
   ATP + L-Glutamate + tRNA (Glu) → AMP + L-Glutamyl-tRNA(Glu) + Diphosphate  (cytosol)
   Genes: AC5u0009GL000056
   KEGG R05578; MetaNetX MNXR100295

6. Glutamyl-tRNA synthetase, EC 6.1.1.24, 6.1.1.-, 6.1.1.17
   ATP + L-Glutamate + tRNA(Gln) ⇌ AMP + Diphosphate + L-Glutamyl-tRNA(Gln)  (cytosol)
   Genes: AC5u0009GL000056

7. Arginyl-tRNA synthetase, EC 6.1.1.19
   L-Arginine + ATP + tRNA(Arg) → AMP + L-Arginyl-tRNA(Arg) + Diphosphate  (cytosol)
   Genes: AC5u0009GL000842 or AC5u0009GL001073

8. Isoleucyl-tRNA synthetase, EC 6.1.1.5
   ATP + L-Isoleucine + tRNA(Ile) → AMP + L-Isoleucyl-tRNA(Ile) + Diphosphate  (cytosol)
   Genes: AC5u0009GL001342

9. Leucyl-tRNA synthetase, EC 6.1.1.4
   ATP + L-Leucine + tRNA(Leu) → AMP + L-Leucyl-tRNA(Leu) + Diphosphate  (cytosol)
   Genes: AC5u0009GL001047

10. Glycyl-tRNA synthetase, EC 6.1.1.14
   ATP + Glycine + tRNA(Gly) → AMP + Glycyl-tRNA(Gly) + Diphosphate  (cytosol)
   Genes: AC5u0009GL001595 and AC5u0009GL001594

11. Valyl-tRNA synthetase, EC 6.1.1.9
   ATP + tRNA(Val) + L-Valine → AMP + Diphosphate + L-Valyl-tRNA(Val)  (cytosol)
   Genes: AC5u0009GL000681

12. Prolyl-tRNA synthetase, EC 6.1.1.15
   ATP + L-Proline + tRNA(Pro) → AMP + Diphosphate + L-Prolyl-tRNA(Pro)  (cytosol)
   Genes: AC5u0009GL000194

13. Tyrosyl-tRNA synthetase, EC 6.1.1.1
   ATP + tRNA(Tyr) + L-Tyrosine → AMP + Diphosphate + L-Tyrosyl-tRNA(Tyr)  (cytosol)
   Genes: AC5u0009GL000886

14. Seryl-tRNA synthetase, EC 6.1.1.11
   ATP + L-Serine + tRNA(Ser) → AMP + Diphosphate + L-Seryl-tRNA(Ser)  (cytosol)
   Genes: AC5u0009GL001193 or AC5u0009GL002113

15. Cysteinyl-tRNA synthetase, EC 6.1.1.16
   ATP + L-Cysteine + tRNA(Cys) → AMP + L-Cysteinyl-tRNA(Cys) + Diphosphate  (cytosol)
   Genes: AC5u0009GL000736

16. Aspartyl-tRNA synthetase, EC 6.1.1.12
   L-Aspartate + ATP + tRNA(Asp) → AMP + L-Aspartyl-tRNA(Asp) + Diphosphate  (cytosol)
   Genes: AC5u0009GL000166

17. Lysyl-tRNA synthetase, EC 6.1.1.6
   ATP + L-Lysine + tRNA(Lys) → AMP + L-Lysine-tRNA (Lys) + Diphosphate  (cytosol)
   Genes: AC5u0009GL000390

18. Tryptophanyl-tRNA synthetase, EC 6.1.1.2
   ATP + tRNA(Trp) + L-Tryptophan → AMP + Diphosphate + L-Tryptophanyl-tRNA(Trp)  (cytosol)
   Genes: AC5u0009GL000601

19. Threonyl-tRNA synthetase, EC 6.1.1.3
   ATP + L-Threonine + tRNA(Thr) → AMP + Diphosphate + L-Threonyl-tRNA(Thr)  (cytosol)
   Genes: AC5u0009GL000429

20. Methionyl-tRNA synthetase, EC 6.1.1.10
   ATP + L-Methionine + tRNA(Met) → AMP + L-Methionyl-tRNA (Met) + Diphosphate  (cytosol)
   Genes: AC5u0009GL000594
   KEGG R03659; MetaNetX MNXR101488

21. Histidyl-tRNA synthetase, EC 6.1.1.21
   ATP + L-Histidine + tRNA(His) → AMP + L-Histidyl-tRNA(His) + Diphosphate  (cytosol)
   Genes: AC5u0009GL001710

22. Phenylalanyl-tRNA synthetase, EC 6.1.1.20
   ATP + L-Phenylalanine + tRNA(Phe) → AMP + L-Phenylalanyl-tRNA(Phe) + Diphosphate  (cytosol)
   Genes: AC5u0009GL000073 or AC5u0009GL000827 or AC5u0009GL001088 or AC5u0009GL000074

23. Ap4A synthetase, EC 2.7.7.-
   2 ATP + H+ → P1,P4-Bis(5'-adenosyl) tetraphosphate + Diphosphate  (cytosol)
   Genes: AC5u0009GL000390

24. Glutaminyl tRNA synthetase
   ATP + Ammonium + Glutamine tRNA charged with glutamate → AMP + L-Glutaminyl-tRNA(Gln) + H+ + Diphosphate  (cytosol)
   Genes: AC5u0009GL000331 and AC5u0009GL000330 and AC5u0009GL000329

Genes: AC5u0009GL000651, AC5u0009GL002145, AC5u0009GL000453, AC5u0009GL000842, AC5u0009GL001073, AC5u0009GL001342, AC5u0009GL001047, AC5u0009GL001595, AC5u0009GL001594, AC5u0009GL000056, AC5u0009GL000681, AC5u0009GL000331, AC5u0009GL000330, AC5u0009GL000329, AC5u0009GL000194, AC5u0009GL000886, AC5u0009GL001193, AC5u0009GL002113, AC5u0009GL000736, AC5u0009GL000166, AC5u0009GL000390, AC5u0009GL000601, AC5u0009GL000429, AC5u0009GL000594, AC5u0009GL001710, AC5u0009GL000073, AC5u0009GL000827, AC5u0009GL001088, AC5u0009GL000074